Cardiolipin Biosynthesis CL(a-13:0/i-19:0/i-21:0/i-20:0) (SMP0047796, PW048702)

Organism: Homo sapiens
Category: Disease

Steps:
1. NADH + Dihydroxyacetone phosphate + Hydrogen Ion => NAD + Glycerol 3-phosphate; enzyme: Glycerol-3-phosphate dehydrogenase [NAD(+)], cytoplasmic (GPD1)
2. Anteisotridecanoyl-CoA + Glycerol 3-phosphate => Coenzyme A + LPA(a-13:0/0:0); enzyme: Glycerol-3-phosphate acyltransferase 1, mitochondrial (GPAM)
3. LPA(a-13:0/0:0) + Isononadecanoyl-CoA => Coenzyme A + PA(a-13:0/i-19:0); enzyme: 1-acyl-sn-glycerol-3-phosphate acyltransferase epsilon (AGPAT5)
4. Cytidine triphosphate + PA(a-13:0/i-19:0) => CDP-DG(a-13:0/i-19:0) + Pyrophosphate; enzyme: Phosphatidate cytidylyltransferase 2 (CDS2); EC 2.7.7.41
5. CDP-DG(a-13:0/i-19:0) + Glycerol 3-phosphate => Cytidine monophosphate + PGP(a-13:0/i-19:0); enzyme: CDP-diacylglycerol--glycerol-3-phosphate 3-phosphatidyltransferase, mitochondrial (PGS1); EC 2.7.8.5
6. Water + PGP(a-13:0/i-19:0) => PG(a-13:0/i-19:0) + Phosphate; enzyme: Phosphatidylglycerophosphatase and protein-tyrosine phosphatase 1 (PTPMT1)
7. PG(a-13:0/i-19:0) + CDP-DG(i-21:0/i-20:0) => Cytidine monophosphate + CL(a-13:0/i-19:0/i-21:0/i-20:0); enzyme: Cardiolipin synthase (CRLS1)

Linked pathways:
Glycolysis via Dihydroxyacetone phosphate

Proteins:
Phosphatidate cytidylyltransferase 2 (CDS2, O95674); Cardiolipin synthase (CRLS1, Q9UJA2); CDP-diacylglycerol--glycerol-3-phosphate 3-phosphatidyltransferase, mitochondrial (PGS1, Q32NB8); Glycerol-3-phosphate acyltransferase 1, mitochondrial (GPAM, Q9HCL2); Glycerol-3-phosphate dehydrogenase [NAD(+)], cytoplasmic (GPD1, P21695); Phosphatidylglycerophosphatase and protein-tyrosine phosphatase 1 (PTPMT1, Q8WUK0); 1-acyl-sn-glycerol-3-phosphate acyltransferase epsilon (AGPAT5, Q9NUQ2)

Metabolites:
Anteisotridecanoyl-CoA; CDP-DG(a-13:0/i-19:0); CDP-DG(i-21:0/i-20:0); CL(a-13:0/i-19:0/i-21:0/i-20:0); Coenzyme A; Cytidine monophosphate; Cytidine triphosphate; Dihydroxyacetone phosphate; Glycerol 3-phosphate; Hydrogen Ion; Isononadecanoyl-CoA; LPA(a-13:0/0:0); NAD; NADH; PA(a-13:0/i-19:0); PG(a-13:0/i-19:0); PGP(a-13:0/i-19:0); Phosphate; Pyrophosphate; Water

Description:
Cardiolipin (CL) is an important component of the inner mitochondrial membrane where it constitutes about 20% of the total lipid composition. It is essential for the optimal function of numerous enzymes that are involved in mitochondrial energy metabolism. (Wikipedia) Cardiolipin biosynthesis occurs mainly in the mitochondria, but there also exists an alternative synthesis route for CDP-diacylglycerol that takes place in the endoplasmic reticulum. This second route may supplement this pathway. All membrane-localized enzymes are coloured dark green in the image. First, dihydroxyacetone phosphate (or glycerone phosphate) from glycolysis is used by the cytosolic enzyme glycerol-3-phosphate dehydrogenase [NAD(+)] to synthesize sn-glycerol 3-phosphate. Second, the mitochondrial outer membrane enzyme glycerol-3-phosphate acyltransferase esterifies an acyl-group to the sn-1 position of sn-glycerol 3-phosphate to form 1-acyl-sn-glycerol 3-phosphate (lysophosphatidic acid or LPA). Third, the enzyme 1-acyl-sn-glycerol-3-phosphate acyltransferase converts LPA into phosphatidic acid (PA or 1,2-diacyl-sn-glycerol 3-phosphate) by esterifying an acyl-group to the sn-2 position of the glycerol backbone. PA is then transferred to the inner mitochondrial membrane to continue cardiolipin synthesis. Fourth, magnesium-dependent phosphatidate cytidylyltransferase catalyzes the conversion of PA into CDP-diacylglycerol. Fifth, CDP-diacylglycerol--glycerol-3-phosphate 3-phosphatidyltransferase synthesizes phosphatidylglycerophosphate (PGP). Sixth, phosphatidylglycerophosphatase and protein-tyrosine phosphatase dephosphorylates PGP to form phosphatidylglycerol (PG). Last, cardiolipin synthase catalyzes the synthesis of cardiolipin by transferring a phosphatidyl group from a second CDP-diacylglycerol to PG. It requires a divalent metal cation cofactor. Newly synthesized cardiolipins undergo remodeling, a process carried out by the enzyme tafazzin. A mutated tafazzin gene disrupts this post-synthetic remodeling and causes Barth syndrome (BTHS), an X-linked human disease (PMID: 16973164). BTHS patients seem to lack acyl specificity and consequently, many potential cardiolipin species can exist (PMID: 16226238).

References:
PMID 16678169, PMID 21173190, PMID 22409430, PMID 18238778, PMID 16460752, PMID 24549054, PMID 7772607, PMID 14702039, PMID 17974005